431947.7 (emmamglass/Bacterial_Pathogens_GENRE_Database): Starch and sucrose metabolism
Organism: Porphyromonas gingivalis ATCC 33277
7 reactions and 10 genes.
The model file names no subsystems; reactions are grouped by the subsystem or pathway that their identifiers have in BiGG, VMH, KEGG or MetaCyc, so a group may be only a fragment of its pathway.
Gene identifiers with a prefix, such as pgn:PGN_1612, appear to be sequence matches in KEGG and can belong to other species.

- beta-D-Glucose 1-phosphate <=> beta-D-Glucose 6-phosphate in the cytosol. beta-D-Glucose 1-phosphate 1,6-phosphomutase (EC 5.4.2.6), encoded by pgn:PGN_1612.
- 4-O-alpha-D-glucopyranosyl-1-O-phosphonato-alpha-D-glucopyranose <=> 2 Amylose + Phosphate in the cytosol. alpha-maltose 1-phosphate:(1->4)-alpha-D-glucan 4-alpha-D-maltosyltransferase (EC 2.4.99.16), encoded by pgn:PGN_1044 or pbu:L21SP3_00798.
- Glucose-1-phosphate + Amylose <=> Phosphate + Starch in the cytosol. 1,4-alpha-D-Glucan:orthophosphate alpha-D-glucosyltransferase (EC 2.4.1.1), encoded by pgn:PGN_0793 or pgn:PGN_0733 or ada:A5CPEGH6_13300.
- Maltose <=> D-Glucose + Amylose in the cytosol. Glycoside Hydrolase Family 77 Protein, Located In Cytosol (EC 2.4.1.25), encoded by pgn:PGN_0793.
- UDP => UDP-glucose in the cytosol. UDP-glucose:glycogen 4-alpha-D-glucosyltransferase (EC 2.4.1.11, 2.4.1.12, 2.4.1.168), encoded by hhi:HAH_5346 or pgn:PGN_0428 or rho:RHOM_12305 or ada:A5CPEGH6_13300.
- H2O + Maltose <=> 2 ALPHA-D-GLUCOSE in the cytosol. maltose glucohydrolase (EC 3.2.1.20), encoded by bvs:BARVI_12955.
- H2O + Sucrose <=> FRUCTOSE + ALPHA-D-GLUCOSE in the cytosol. R06088 (EC 3.2.1.20, 3.2.1.26, 3.2.1.48), encoded by bvs:BARVI_12955.